A KEGG organism pathway
Organism: Burkholderia sp. CCGE1001 (Prokaryotes > Bacteria > Betaproteobacteria > Burkholderia) (part 3 of 3)
Projected from a reference pathway through KEGG orthologs, so not all of it need apply to this organism.

## Further reactions
Pyridoxine <=> Pyridoxal. Pyridoxine + NADP+ <=> Pyridoxal + NADPH + H+ (R01708, EC 1.1.1.65). Catalysed by pyridoxine 4-dehydrogenase: BC1001_5282.
Pyridoxamine <=> Pyridoxal. Pyridoxamine + H2O + Oxygen <=> Pyridoxal + Ammonia + Hydrogen peroxide (R01710, EC 1.4.3.5). Catalysed by pyridoxamine 5'-phosphate oxidase: BC1001_2872.
Pyridoxine <=> Pyridoxal. Pyridoxine + Oxygen <=> Pyridoxal + Hydrogen peroxide (R01711, EC 1.4.3.5). Catalysed by pyridoxamine 5'-phosphate oxidase: BC1001_2872.
L-Homoserine <=> O-Phospho-L-homoserine. ATP + L-Homoserine <=> ADP + O-Phospho-L-homoserine (R01771, EC 2.7.1.39). Catalysed by homoserine kinase type II: BC1001_4940.
O-Phospho-L-homoserine <=> L-Threonine. O-Phospho-L-homoserine + H2O <=> L-Threonine + Orthophosphate (R01466, EC 4.2.3.1). Catalysed by threonine synthase: BC1001_0629, BC1001_1830.
L-Threonine <=> Glycine. L-Threonine <=> Glycine + Acetaldehyde (R00751, EC 4.1.2.48). Catalysed by threonine aldolase: BC1001_2466, BC1001_5230.
L-Homoserine <=> L-Aspartate 4-semialdehyde. L-Homoserine + NAD+ <=> L-Aspartate 4-semialdehyde + NADH + H+ (R01773, EC 1.1.1.3). Catalysed by homoserine dehydrogenase: BC1001_1831.
L-Homoserine <=> L-Aspartate 4-semialdehyde. L-Homoserine + NADP+ <=> L-Aspartate 4-semialdehyde + NADPH + H+ (R01775, EC 1.1.1.3). Catalysed by homoserine dehydrogenase: BC1001_1831.
L-Homoserine <=> O-Succinyl-L-homoserine. Succinyl-CoA + L-Homoserine <=> CoA + O-Succinyl-L-homoserine (R01777, EC 2.3.1.46). Catalysed by homoserine O-acetyltransferase/O-succinyltransferase: BC1001_0076; homoserine O-succinyltransferase/O-acetyltransferase: metA (BC1001_PA6452).
3-Hydroxy-9,10-secoandrosta-1,3,5(10)-triene-9,17-dione <=> 3,4-Dihydroxy-9,10-secoandrosta-1,3,5(10)-triene-9,17-dione. 3-Hydroxy-9,10-secoandrosta-1,3,5(10)-triene-9,17-dione + Reduced FMN + Oxygen <=> 3,4-Dihydroxy-9,10-secoandrosta-1,3,5(10)-triene-9,17-dione + FMN + H2O (R09819, EC 1.14.14.12). Catalysed by 3-hydroxy-9,10-secoandrosta-1,3,5(10)-triene-9,17-dione monooxygenase: BC1001_4364.
(S)-Lactaldehyde <=> (S)-Lactate. (S)-Lactaldehyde + NAD+ + H2O <=> (S)-Lactate + NADH + H+ (R01446, EC 1.2.1.22). Catalysed by lactaldehyde dehydrogenase / glycolaldehyde dehydrogenase: BC1001_1633.
L-Rhamnofuranose <=> L-Rhamnono-1,4-lactone. L-Rhamnofuranose + NAD+ <=> L-Rhamnono-1,4-lactone + NADH + H+ (R03942, EC 1.1.1.173). Catalysed by L-rhamnose 1-dehydrogenase: BC1001_3863.
L-Rhamnonate <=> 2-Dehydro-3-deoxy-L-rhamnonate. L-Rhamnonate <=> 2-Dehydro-3-deoxy-L-rhamnonate + H2O (R03774, EC 4.2.1.90). Catalysed by L-rhamnonate dehydratase: BC1001_3864.
2-Dehydro-3-deoxy-L-rhamnonate <=> 2,4-Diketo-3-deoxy-L-fuconate. 2-Dehydro-3-deoxy-L-rhamnonate + NAD+ <=> 2,4-Diketo-3-deoxy-L-fuconate + NADH + H+ (R11339, EC 1.1.1.401). Catalysed by 2-dehydro-3-deoxy-L-rhamnonate dehydrogenase (NAD+): BC1001_3866.
2,4-Diketo-3-deoxy-L-fuconate <=> (S)-Lactate. 2,4-Diketo-3-deoxy-L-fuconate + H2O <=> (S)-Lactate + Pyruvate (R10691, EC 3.7.1.26). Catalysed by 2,4-didehydro-3-deoxy-L-rhamnonate hydrolase: BC1001_4840.
epsilon-Caprolactone <=> 6-Hydroxyhexanoic acid. epsilon-Caprolactone + H2O <=> 6-Hydroxyhexanoic acid (R03751, EC 3.1.1.17). Catalysed by gluconolactonase: BC1001_0567, BC1001_4344, BC1001_4435.
N-Succinyl-LL-2,6-diaminoheptanedioate <=> LL-2,6-Diaminoheptanedioate. N-Succinyl-LL-2,6-diaminoheptanedioate + H2O <=> Succinate + LL-2,6-Diaminoheptanedioate (R02734, EC 3.5.1.18). Catalysed by succinyl-diaminopimelate desuccinylase: BC1001_2178, dapE (BC1001_PA6399).
LL-2,6-Diaminoheptanedioate <=> meso-2,6-Diaminoheptanedioate (R02735, EC 5.1.1.7). Catalysed by diaminopimelate epimerase: BC1001_0091.
meso-2,6-Diaminoheptanedioate <=> L-Lysine. meso-2,6-Diaminoheptanedioate <=> L-Lysine + CO2 (R00451, EC 4.1.1.20). Catalysed by diaminopimelate decarboxylase: BC1001_3244.
4-Hydroxy-3-methoxy-benzaldehyde <=> Vanillate. 4-Hydroxy-3-methoxy-benzaldehyde + NAD+ + H2O <=> Vanillate + NADH + H+ (R05699, EC 1.2.1.67). Catalysed by vanillin dehydrogenase: BC1001_3918.
D-Fructose <=> D-Fructose 1-phosphate. Protein N(pi)-phospho-L-histidine + D-Fructose <=> Protein histidine + D-Fructose 1-phosphate (R03232, EC 2.7.1.202). Catalysed by fructose PTS system EIIBC or EIIC component: BC1001_4251.
2-Carboxy-2,5-dihydro-5-oxofuran-2-acetate <=> 3-Carboxy-cis,cis-muconate (R03307, EC 5.5.1.2). Catalysed by 3-carboxy-cis,cis-muconate cycloisomerase: BC1001_4293.
2-Carboxy-2,5-dihydro-5-oxofuran-2-acetate <=> 2-Oxo-2,3-dihydrofuran-5-acetate. 2-Carboxy-2,5-dihydro-5-oxofuran-2-acetate <=> 2-Oxo-2,3-dihydrofuran-5-acetate + CO2 (R03470, EC 4.1.1.44). Catalysed by 4-carboxymuconolactone decarboxylase: BC1001_1818, BC1001_3765, BC1001_4291, BC1001_4389, pcaC (BC1001_PA6165).
3-Hydroxy-3-(4-methylpent-3-en-1-yl)glutaryl-CoA <=> 7-Methyl-3-oxo-6-octenoyl-CoA. 3-Hydroxy-3-(4-methylpent-3-en-1-yl)glutaryl-CoA <=> 7-Methyl-3-oxo-6-octenoyl-CoA + Acetate (R08090, EC 4.1.3.4). Catalysed by hydroxymethylglutaryl-CoA lyase: BC1001_0164, BC1001_0510, BC1001_4796, BC1001_5495.
7-Methyl-3-oxo-6-octenoyl-CoA <=> 5-Methylhex-4-enoyl-CoA + Acetyl-CoA. 7-Methyl-3-oxo-6-octenoyl-CoA + CoA <=> 5-Methylhex-4-enoyl-CoA + Acetyl-CoA (R08091, EC 2.3.1.16). Catalysed by acetyl-CoA acyltransferase: BC1001_1686, BC1001_0377, BC1001_1322.
(2E)-5-Methylhexa-2,4-dienoyl-CoA <=> 3-Hydroxy-5-methylhex-4-enoyl-CoA. (2E)-5-Methylhexa-2,4-dienoyl-CoA + H2O <=> 3-Hydroxy-5-methylhex-4-enoyl-CoA (R08093, EC 4.2.1.17). Catalysed by enoyl-CoA hydratase: BC1001_3124.
5-Methyl-3-oxo-4-hexenoyl-CoA <=> 3-Methylcrotonyl-CoA. 5-Methyl-3-oxo-4-hexenoyl-CoA + CoA <=> 3-Methylcrotonyl-CoA + Acetyl-CoA (R08095, EC 2.3.1.16). Catalysed by acetyl-CoA acyltransferase: BC1001_1686, BC1001_0377, BC1001_1322.
(S)-4-Hydroxymandelate <=> 4-Hydroxyphenylglyoxylate. (S)-4-Hydroxymandelate + Acceptor <=> 4-Hydroxyphenylglyoxylate + Reduced acceptor (R04160, EC 1.1.99.31). Catalysed by (S)-mandelate dehydrogenase: BC1001_0562.
2-Chloromaleylacetate <=> 2-Maleylacetate. 2-Chloromaleylacetate + NADH <=> 2-Maleylacetate + NAD+ + Cl- (R05355, EC 1.3.1.32). Catalysed by maleylacetate reductase: BC1001_5755.
2-Aminoethylphosphonate <=> Phosphonoacetaldehyde. 2-Aminoethylphosphonate + Pyruvate <=> Phosphonoacetaldehyde + L-Alanine (R04152, EC 2.6.1.37). Catalysed by 2-aminoethylphosphonate-pyruvate transaminase: BC1001_1572, BC1001_5205, phnW (BC1001_PA6461).
O-Phospho-L-serine <=> 3-Phosphonooxypyruvate. O-Phospho-L-serine + 2-Oxoglutarate <=> 3-Phosphonooxypyruvate + L-Glutamate (R04173, EC 2.6.1.52). Catalysed by phosphoserine aminotransferase: BC1001_2637.
2,3,4,5-Tetrahydrodipicolinate <=> (2S,4S)-4-Hydroxy-2,3,4,5-tetrahydrodipicolinate. 2,3,4,5-Tetrahydrodipicolinate + NAD+ + H2O <=> (2S,4S)-4-Hydroxy-2,3,4,5-tetrahydrodipicolinate + NADH + H+ (R04198, EC 1.17.1.8). Catalysed by 4-hydroxy-tetrahydrodipicolinate reductase: BC1001_3026.
2,3,4,5-Tetrahydrodipicolinate <=> (2S,4S)-4-Hydroxy-2,3,4,5-tetrahydrodipicolinate. 2,3,4,5-Tetrahydrodipicolinate + NADP+ + H2O <=> (2S,4S)-4-Hydroxy-2,3,4,5-tetrahydrodipicolinate + NADPH + H+ (R04199, EC 1.17.1.8). Catalysed by 4-hydroxy-tetrahydrodipicolinate reductase: BC1001_3026.
3-Chloro-cis,cis-muconate <=> Protoanemonin. 3-Chloro-cis,cis-muconate <=> Protoanemonin + Hydrochloric acid + CO2 (R05390, EC 5.5.1.1). Catalysed by muconate cycloisomerase: BC1001_1338, BC1001_2044.
Protoanemonin <=> cis-Acetylacrylate. Protoanemonin + H2O <=> cis-Acetylacrylate (R05510, EC 3.1.1.45). Catalysed by carboxymethylenebutenolidase: BC1001_4949.
2-Bromomaleylacetate <=> 2-Maleylacetate. 2-Bromomaleylacetate + NADH + H+ <=> 2-Maleylacetate + NAD+ + Bromide (R07781, EC 1.3.1.32). Catalysed by maleylacetate reductase: BC1001_5755.
2,3,4,5-Tetrahydrodipicolinate <=> N-Succinyl-2-L-amino-6-oxoheptanedioate. Succinyl-CoA + 2,3,4,5-Tetrahydrodipicolinate + H2O <=> CoA + N-Succinyl-2-L-amino-6-oxoheptanedioate (R04365, EC 2.3.1.117). Catalysed by 2,3,4,5-tetrahydropyridine-2,6-dicarboxylate N-succinyltransferase: BC1001_2176.
N-Succinyl-LL-2,6-diaminoheptanedioate <=> N-Succinyl-2-L-amino-6-oxoheptanedioate. N-Succinyl-LL-2,6-diaminoheptanedioate + 2-Oxoglutarate <=> N-Succinyl-2-L-amino-6-oxoheptanedioate + L-Glutamate (R04475, EC 2.6.1.17). Catalysed by acetylornithine/N-succinyldiaminopimelate aminotransferase: BC1001_2785; N-succinyldiaminopimelate aminotransferase: BC1001_2175.
cis-4-Carboxymethylenebut-2-en-4-olide <=> 2-Maleylacetate. cis-4-Carboxymethylenebut-2-en-4-olide + H2O <=> 2-Maleylacetate (R03893, EC 3.1.1.45). Catalysed by carboxymethylenebutenolidase: BC1001_4949.
Ethanol <=> Acetaldehyde. Ethanol + 2 Ferricytochrome c <=> 2 Ferrocytochrome c + Acetaldehyde + 2 H+ (R05198, EC 1.1.2.8). Catalysed by alcohol dehydrogenase (cytochrome c): BC1001_4980.
2-Chloroethanol <=> Chloroacetaldehyde. 2-Chloroethanol + 2 Ferricytochrome c <=> Chloroacetaldehyde + 2 Ferrocytochrome c + 2 H+ (R05285, EC 1.1.2.8). Catalysed by alcohol dehydrogenase (cytochrome c): BC1001_4980.
Chloroacetaldehyde <=> Chloroacetic acid. Chloroacetaldehyde + NAD+ + H2O <=> Chloroacetic acid + NADH + H+ (R05286, EC 1.2.1.3). Catalysed by aldehyde dehydrogenase (NAD+): BC1001_0591, BC1001_0859, BC1001_1469, BC1001_4649, BC1001_5143, BC1001_5191, BC1001_5245.
Chloroacetic acid <=> Glycolate. Chloroacetic acid + H2O <=> Glycolate + Hydrochloric acid (R05287, EC 3.8.1.2, 3.8.1.3). Catalysed by 2-haloacid dehalogenase: BC1001_2198, BC1001_4444, BC1001_5144, BC1001_5460; haloacetate dehalogenase: BC1001_0157.
4-Methylmuconolactone <=> 3-Methyl-cis,cis-hexadienedioate (R05300, EC 5.5.1.1). Catalysed by muconate cycloisomerase: BC1001_1338, BC1001_2044.
trans-3-Chloro-2-propene-1-ol <=> trans-3-Chloroallyl aldehyde. trans-3-Chloro-2-propene-1-ol + NAD+ <=> trans-3-Chloroallyl aldehyde + NADH + H+ (R05233, EC 1.1.1.1). Catalysed by alcohol dehydrogenase: BC1001_0843; S-(hydroxymethyl)glutathione dehydrogenase / alcohol dehydrogenase: BC1001_2901, flhA; alcohol dehydrogenase, propanol-preferring: BC1001_4057, BC1001_5006.
trans-3-Chloroallyl aldehyde <=> trans-3-Chloroacrylic acid. trans-3-Chloroallyl aldehyde + H2O <=> trans-3-Chloroacrylic acid + 2 H+ (R05237, EC 1.2.1.3). Catalysed by aldehyde dehydrogenase (NAD+): BC1001_0591, BC1001_0859, BC1001_1469, BC1001_4649, BC1001_5143, BC1001_5191, BC1001_5245.
cis-3-Chloro-2-propene-1-ol <=> cis-3-Chloroallyl aldehyde. cis-3-Chloro-2-propene-1-ol + NAD+ <=> cis-3-Chloroallyl aldehyde + NADH + H+ (R05234, EC 1.1.1.1). Catalysed by alcohol dehydrogenase: BC1001_0843; S-(hydroxymethyl)glutathione dehydrogenase / alcohol dehydrogenase: BC1001_2901, flhA; alcohol dehydrogenase, propanol-preferring: BC1001_4057, BC1001_5006.
cis-3-Chloroallyl aldehyde <=> cis-3-Chloroacrylic acid. cis-3-Chloroallyl aldehyde + H2O <=> cis-3-Chloroacrylic acid + 2 H+ (R05238, EC 1.2.1.3). Catalysed by aldehyde dehydrogenase (NAD+): BC1001_0591, BC1001_0859, BC1001_1469, BC1001_4649, BC1001_5143, BC1001_5191, BC1001_5245.
Fluorene <=> Fluoren-9-ol. Fluorene + Oxygen + NADH + H+ <=> Fluoren-9-ol + NAD+ + H2O (R05422, EC 1.14.12.12, 1.14.12.-). Catalysed by naphthalene 1,2-dioxygenase ferredoxin component: BC1001_0578; naphthalene 1,2-dioxygenase ferredoxin reductase component: BC1001_0575.
Fluorene <=> (+)-(3S,4R)-cis-3,4-Dihydroxy-3,4-dihydrofluorene. Fluorene + Oxygen + NADH + H+ <=> (+)-(3S,4R)-cis-3,4-Dihydroxy-3,4-dihydrofluorene + NAD+ (R05423, EC 1.14.12.12). Catalysed by naphthalene 1,2-dioxygenase ferredoxin component: BC1001_0578; naphthalene 1,2-dioxygenase ferredoxin reductase component: BC1001_0575.
Ethylbenzene <=> Styrene. Ethylbenzene <=> Styrene + 2 H+ (R05424, EC 1.14.12.12). Catalysed by naphthalene 1,2-dioxygenase ferredoxin component: BC1001_0578; naphthalene 1,2-dioxygenase ferredoxin reductase component: BC1001_0575.
Phenylacetaldehyde <=> Phenylacetic acid. Phenylacetaldehyde + NAD+ + H2O <=> Phenylacetic acid + NADH + H+ (R02536, EC 1.2.1.39). Catalysed by phenylacetaldehyde dehydrogenase: BC1001_0851.
Ethylbenzene <=> (S)-1-Phenylethanol. Ethylbenzene + Oxygen + NADH + H+ <=> (S)-1-Phenylethanol + NAD+ + H2O (R05425, EC 1.14.12.12). Catalysed by naphthalene 1,2-dioxygenase ferredoxin component: BC1001_0578; naphthalene 1,2-dioxygenase ferredoxin reductase component: BC1001_0575.
Acetophenone <=> 2-Hydroxyacetophenone. 2 Acetophenone + Oxygen <=> 2 2-Hydroxyacetophenone (R05427, EC 1.14.12.12). Catalysed by naphthalene 1,2-dioxygenase ferredoxin component: BC1001_0578; naphthalene 1,2-dioxygenase ferredoxin reductase component: BC1001_0575.
Benzoylacetyl-CoA <=> Benzoyl-CoA. Benzoylacetyl-CoA + CoA <=> Benzoyl-CoA + Acetyl-CoA (R05506, EC 2.3.1.16). Catalysed by acetyl-CoA acyltransferase: BC1001_1686, BC1001_0377, BC1001_1322.
(S)-1-Phenylethanol <=> Acetophenone. (S)-1-Phenylethanol + Oxygen + NADH + H+ <=> Acetophenone + NAD+ + 2 H2O (R05426, EC 1.14.12.12). Catalysed by naphthalene 1,2-dioxygenase ferredoxin component: BC1001_0578; naphthalene 1,2-dioxygenase ferredoxin reductase component: BC1001_0575.
3-(3-Hydroxyphenyl)propanoic acid <=> 3-(2,3-Dihydroxyphenyl)propanoate. 3-(3-Hydroxyphenyl)propanoic acid + Oxygen + NADH + H+ <=> 3-(2,3-Dihydroxyphenyl)propanoate + H2O + NAD+ (R06786, EC 1.14.13.127). Catalysed by 3-(3-hydroxy-phenyl)propionate hydroxylase: BC1001_3698, BC1001_4612.
Phenylpropanoate <=> cis-3-(Carboxy-ethyl)-3,5-cyclo-hexadiene-1,2-diol. Phenylpropanoate + Oxygen + NADH + H+ <=> cis-3-(Carboxy-ethyl)-3,5-cyclo-hexadiene-1,2-diol + NAD+ (R06782, EC 1.14.12.19). Catalysed by 3-phenylpropionate/trans-cinnamate dioxygenase ferredoxin reductase component: BC1001_4036, BC1001_4724.
4-Chlorocatechol <=> 3-Chloro-cis,cis-muconate. 4-Chlorocatechol + Oxygen <=> 3-Chloro-cis,cis-muconate (R04258, EC 1.13.11.1). Catalysed by catechol 1,2-dioxygenase: BC1001_0621, BC1001_1340.
cis-2-Chloro-4-carboxymethylenebut-2-en-1,4-olide <=> 2-Chloromaleylacetate. cis-2-Chloro-4-carboxymethylenebut-2-en-1,4-olide + H2O <=> 2-Chloromaleylacetate (R05511, EC 3.1.1.45). Catalysed by carboxymethylenebutenolidase: BC1001_4949.
trans-4-Carboxymethylenebut-2-en-4-olide <=> 2-Maleylacetate. trans-4-Carboxymethylenebut-2-en-4-olide + H2O <=> 2-Maleylacetate (R06838, EC 3.1.1.45). Catalysed by carboxymethylenebutenolidase: BC1001_4949.
Urea-1-carboxylate <=> CO2. Urea-1-carboxylate + H2O <=> 2 CO2 + 2 Ammonia (R00005, EC 3.5.1.54). Catalysed by allophanate hydrolase: BC1001_4525.
Ferulate <=> Feruloyl-CoA. Ferulate + CoA + ATP <=> Feruloyl-CoA + Products of ATP breakdown (R05744, EC 6.2.1.34). Catalysed by trans-feruloyl-CoA synthase: BC1001_3919.
2,5-Dichloro-carboxymethylenebut-2-en-4-olide <=> 2,5-Dichloro-4-oxohex-2-enedioate. 2,5-Dichloro-carboxymethylenebut-2-en-4-olide + H2O <=> 2,5-Dichloro-4-oxohex-2-enedioate (R06835, EC 3.1.1.45). Catalysed by carboxymethylenebutenolidase: BC1001_4949.
2,5-Dichloro-4-oxohex-2-enedioate <=> 2-Chloro-3-oxoadipate. 2,5-Dichloro-4-oxohex-2-enedioate + 2 NADH + 2 H+ <=> 2-Chloro-3-oxoadipate + Hydrochloric acid + 2 NAD+ (R06848, EC 1.3.1.32). Catalysed by maleylacetate reductase: BC1001_5755.
4-Hydroxyphenacyl alcohol <=> 4-Hydroxybenzoate. 4-Hydroxyphenacyl alcohol + Oxygen <=> 4-Hydroxybenzoate + Formate (R01305, EC 1.13.11.41). Catalysed by 2,4'-dihydroxyacetophenone dioxygenase: BC1001_1001.
1-Methylnaphthalene <=> cis-1,2-Dihydroxy-1,2-dihydro-8-methylnaphthalene. 1-Methylnaphthalene + Oxygen + NADH + H+ <=> cis-1,2-Dihydroxy-1,2-dihydro-8-methylnaphthalene + NAD+ (R06909, EC 1.14.12.12). Catalysed by naphthalene 1,2-dioxygenase ferredoxin component: BC1001_0578; naphthalene 1,2-dioxygenase ferredoxin reductase component: BC1001_0575.
1-Hydroxymethylnaphthalene <=> 1-Naphthaldehyde. 1-Hydroxymethylnaphthalene + NAD+ <=> 1-Naphthaldehyde + NADH + H+ (R06917, EC 1.1.1.1). Catalysed by alcohol dehydrogenase: BC1001_0843; S-(hydroxymethyl)glutathione dehydrogenase / alcohol dehydrogenase: BC1001_2901, flhA; alcohol dehydrogenase, propanol-preferring: BC1001_4057, BC1001_5006.
(2-Naphthyl)methanol <=> 2-Naphthaldehyde. (2-Naphthyl)methanol + NAD+ <=> 2-Naphthaldehyde + NADH + H+ (R06927, EC 1.1.1.1). Catalysed by alcohol dehydrogenase: BC1001_0843; S-(hydroxymethyl)glutathione dehydrogenase / alcohol dehydrogenase: BC1001_2901, flhA; alcohol dehydrogenase, propanol-preferring: BC1001_4057, BC1001_5006.
(2-Naphthyl)methanol <=> cis-1,2-Dihydroxy-1,2-dihydro-7-hydroxymethylnaphthalene. (2-Naphthyl)methanol + Oxygen + NADH + H+ <=> cis-1,2-Dihydroxy-1,2-dihydro-7-hydroxymethylnaphthalene + NAD+ (R06930, EC 1.14.12.12). Catalysed by naphthalene 1,2-dioxygenase ferredoxin component: BC1001_0578; naphthalene 1,2-dioxygenase ferredoxin reductase component: BC1001_0575.
2-Methylnaphthalene <=> cis-1,2-Dihydroxy-1,2-dihydro-7-methylnaphthalene. 2-Methylnaphthalene + Oxygen + NADH + H+ <=> cis-1,2-Dihydroxy-1,2-dihydro-7-methylnaphthalene + NAD+ (R06937, EC 1.14.12.12). Catalysed by naphthalene 1,2-dioxygenase ferredoxin component: BC1001_0578; naphthalene 1,2-dioxygenase ferredoxin reductase component: BC1001_0575.
2-Phenylacetamide <=> Phenylacetic acid. 2-Phenylacetamide + H2O <=> Phenylacetic acid + Ammonia (R02540, EC 3.5.1.4). Catalysed by amidase: BC1001_0119, BC1001_4170.
(S)-Mandelate <=> alpha-Oxo-benzeneacetic acid. (S)-Mandelate + FMN <=> alpha-Oxo-benzeneacetic acid + Reduced FMN (R07664, EC 1.1.99.31). Catalysed by (S)-mandelate dehydrogenase: BC1001_0562.
Anthracene <=> Anthracene-cis-1,2-dihydrodiol. Anthracene + Oxygen + NADH + H+ <=> Anthracene-cis-1,2-dihydrodiol + NAD+ (R07704, EC 1.14.12.12). Catalysed by naphthalene 1,2-dioxygenase ferredoxin component: BC1001_0578; naphthalene 1,2-dioxygenase ferredoxin reductase component: BC1001_0575.
Nitrobenzene <=> Catechol. Nitrobenzene + Oxygen + NADH + H+ <=> Catechol + Nitrite + NAD+ (R07706, EC 1.14.12.23). Catalysed by naphthalene 1,2-dioxygenase ferredoxin component: BC1001_0578; naphthalene 1,2-dioxygenase ferredoxin reductase component: BC1001_0575.
Benzamide <=> Benzoate. Benzamide + H2O <=> Benzoate + Ammonia (R05590, EC 3.5.1.4). Catalysed by amidase: BC1001_0119, BC1001_4170.
2-Fluorobenzoate <=> 2-Fluorocyclohexadiene-cis,cis-1,2-diol-1-carboxylate. 2-Fluorobenzoate + NADH + H+ + Oxygen <=> 2-Fluorocyclohexadiene-cis,cis-1,2-diol-1-carboxylate + NAD+ (R08100, EC 1.14.12.10). Catalysed by benzoate/toluate 1,2-dioxygenase subunit alpha: BC1001_1341; benzoate/toluate 1,2-dioxygenase subunit beta: BC1001_1342; benzoate/toluate 1,2-dioxygenase reductase component: BC1001_1343.
2-Fluorobenzoate <=> 6-Fluorocyclohexadiene-cis,cis-1,2-diol-1-carboxylate. 2-Fluorobenzoate + NADH + H+ + Oxygen <=> 6-Fluorocyclohexadiene-cis,cis-1,2-diol-1-carboxylate + NAD+ (R08101, EC 1.14.12.10). Catalysed by benzoate/toluate 1,2-dioxygenase subunit alpha: BC1001_1341; benzoate/toluate 1,2-dioxygenase subunit beta: BC1001_1342; benzoate/toluate 1,2-dioxygenase reductase component: BC1001_1343.
3-Fluorocatechol <=> 2-Fluoro-cis,cis-muconate. 3-Fluorocatechol + Oxygen <=> 2-Fluoro-cis,cis-muconate (R08114, EC 1.13.11.1). Catalysed by catechol 1,2-dioxygenase: BC1001_0621, BC1001_1340.
5-Fluoromuconolactone <=> 2-Maleylacetate. 5-Fluoromuconolactone + H2O <=> 2-Maleylacetate + Hydrofluoric acid (R08120, EC 3.1.1.45). Catalysed by carboxymethylenebutenolidase: BC1001_4949.
4-Fluorocatechol <=> 3-Fluoro-cis,cis-muconate. 4-Fluorocatechol + Oxygen <=> 3-Fluoro-cis,cis-muconate (R08115, EC 1.13.11.1). Catalysed by catechol 1,2-dioxygenase: BC1001_0621, BC1001_1340.
3-Fluoro-cis,cis-muconate <=> 4-Fluoromuconolactone (R08116, EC 5.5.1.1). Catalysed by muconate cycloisomerase: BC1001_1338, BC1001_2044.
4-Fluoromuconolactone <=> 2-Maleylacetate. 4-Fluoromuconolactone + H2O <=> 2-Maleylacetate + Hydrofluoric acid (R08121, EC 3.1.1.45). Catalysed by carboxymethylenebutenolidase: BC1001_4949.
3-Fluorobenzoate <=> 3-Fluorocyclohexadiene-cis,cis-1,2-diol-1-carboxylate. 3-Fluorobenzoate + NADH + Oxygen + H+ <=> 3-Fluorocyclohexadiene-cis,cis-1,2-diol-1-carboxylate + NAD+ (R08108, EC 1.14.12.10). Catalysed by benzoate/toluate 1,2-dioxygenase subunit alpha: BC1001_1341; benzoate/toluate 1,2-dioxygenase subunit beta: BC1001_1342; benzoate/toluate 1,2-dioxygenase reductase component: BC1001_1343.
3-Fluorocyclohexadiene-cis,cis-1,2-diol-1-carboxylate <=> 3-Fluorocatechol. 3-Fluorocyclohexadiene-cis,cis-1,2-diol-1-carboxylate + NAD+ <=> 3-Fluorocatechol + NADH + CO2 + H+ (R08111, EC 1.3.1.25). Catalysed by dihydroxycyclohexadiene carboxylate dehydrogenase: BC1001_1344.
3-Fluorobenzoate <=> 5-Fluorocyclohexadiene-cis,cis-1,2-diol-1-carboxylate. 3-Fluorobenzoate + NADH + H+ + Oxygen <=> 5-Fluorocyclohexadiene-cis,cis-1,2-diol-1-carboxylate + NAD+ (R08109, EC 1.14.12.10). Catalysed by benzoate/toluate 1,2-dioxygenase subunit alpha: BC1001_1341; benzoate/toluate 1,2-dioxygenase subunit beta: BC1001_1342; benzoate/toluate 1,2-dioxygenase reductase component: BC1001_1343.
5-Fluorocyclohexadiene-cis,cis-1,2-diol-1-carboxylate <=> 4-Fluorocatechol. 5-Fluorocyclohexadiene-cis,cis-1,2-diol-1-carboxylate + NAD+ <=> 4-Fluorocatechol + NADH + CO2 + H+ (R08112, EC 1.3.1.25). Catalysed by dihydroxycyclohexadiene carboxylate dehydrogenase: BC1001_1344.
4-Fluorobenzoate <=> 4-Fluorocyclohexadiene-cis,cis-1,2-diol-1-carboxylate. 4-Fluorobenzoate + NADH + H+ + Oxygen <=> 4-Fluorocyclohexadiene-cis,cis-1,2-diol-1-carboxylate + NAD+ (R08110, EC 1.14.12.10). Catalysed by benzoate/toluate 1,2-dioxygenase subunit alpha: BC1001_1341; benzoate/toluate 1,2-dioxygenase subunit beta: BC1001_1342; benzoate/toluate 1,2-dioxygenase reductase component: BC1001_1343.
4-Fluorocyclohexadiene-cis,cis-1,2-diol-1-carboxylate <=> 4-Fluorocatechol. 4-Fluorocyclohexadiene-cis,cis-1,2-diol-1-carboxylate + NAD+ <=> 4-Fluorocatechol + NADH + CO2 + H+ (R08113, EC 1.3.1.25). Catalysed by dihydroxycyclohexadiene carboxylate dehydrogenase: BC1001_1344.
L-Fucose <=> L-Fucono-1,5-lactone. L-Fucose + NAD+ <=> L-Fucono-1,5-lactone + NADH + H+ (R08926, EC 1.1.1.122). Catalysed by D-threo-aldose 1-dehydrogenase: BC1001_4837.
L-Fucono-1,5-lactone <=> L-Fuconate. L-Fucono-1,5-lactone + H2O <=> L-Fuconate (R10689, EC 3.1.1.120). Catalysed by L-fucono-1,5-lactonase: BC1001_4838.
L-Fuconate <=> 2-Dehydro-3-deoxy-L-fuconate. L-Fuconate <=> 2-Dehydro-3-deoxy-L-fuconate + H2O (R03688, EC 4.2.1.68). Catalysed by L-fuconate dehydratase: BC1001_2341.
2-Dehydro-3-deoxy-L-fuconate <=> 2,4-Diketo-3-deoxy-L-fuconate. 2-Dehydro-3-deoxy-L-fuconate + NAD+ <=> 2,4-Diketo-3-deoxy-L-fuconate + NADH + H+ (R10690, EC 1.1.1.434). Catalysed by 2-dehydro-3-deoxy-L-fuconate 4-dehydrogenase: BC1001_4839.
Tetrachlorocatechol <=> Tetrachloro-cis,cis-muconate. Tetrachlorocatechol + Oxygen <=> Tetrachloro-cis,cis-muconate (R09134, EC 1.13.11.1). Catalysed by catechol 1,2-dioxygenase: BC1001_0621, BC1001_1340.
2,3,5-Trichlorodienelactone <=> 2,3,5-Trichloromaleylacetate. 2,3,5-Trichlorodienelactone + H2O <=> 2,3,5-Trichloromaleylacetate (R09136, EC 3.1.1.45). Catalysed by carboxymethylenebutenolidase: BC1001_4949.
2,3,5-Trichloromaleylacetate <=> 2,4-Dichloro-3-oxoadipate. 2,3,5-Trichloromaleylacetate + 2 NADH + 2 H+ <=> 2,4-Dichloro-3-oxoadipate + 2 NAD+ + Hydrochloric acid (R09137, EC 1.3.1.32). Catalysed by maleylacetate reductase: BC1001_5755.
2,3,5-Trichloromaleylacetate <=> 2,4-Dichloro-3-oxoadipate. 2,3,5-Trichloromaleylacetate + 2 NADPH + 2 H+ <=> 2,4-Dichloro-3-oxoadipate + 2 NADP+ + Hydrochloric acid (R09138, EC 1.3.1.32). Catalysed by maleylacetate reductase: BC1001_5755.
Benzo[a]pyrene <=> Benzo[a]pyrene-cis-9,10-dihydrodiol. Benzo[a]pyrene + Oxygen + NADH + H+ <=> Benzo[a]pyrene-cis-9,10-dihydrodiol + NAD+ (R09159, EC 1.14.12.12). Catalysed by naphthalene 1,2-dioxygenase ferredoxin component: BC1001_0578; naphthalene 1,2-dioxygenase ferredoxin reductase component: BC1001_0575.
3-Chloro-2-methyldienelactone <=> 3-Chloro-2-methylmaleylacetate. 3-Chloro-2-methyldienelactone + H2O <=> 3-Chloro-2-methylmaleylacetate (R09220, EC 3.1.1.45). Catalysed by carboxymethylenebutenolidase: BC1001_4949.
2-Chloro-5-methyl-cis-dienelactone <=> 2-Chloro-5-methylmaleylacetate. 2-Chloro-5-methyl-cis-dienelactone + H2O <=> 2-Chloro-5-methylmaleylacetate (R09222, EC 3.1.1.45). Catalysed by carboxymethylenebutenolidase: BC1001_4949.
2-Chloro-5-methylmaleylacetate <=> 5-Methylmaleylacetate. 2-Chloro-5-methylmaleylacetate + NADH + H+ <=> 5-Methylmaleylacetate + NAD+ + Hydrochloric acid (R09223, EC 1.3.1.32). Catalysed by maleylacetate reductase: BC1001_5755.
5-Methylmaleylacetate <=> 2-Methyl-3-oxoadipate. 5-Methylmaleylacetate + NADH + H+ <=> 2-Methyl-3-oxoadipate + NAD+ (R09224, EC 1.3.1.32). Catalysed by maleylacetate reductase: BC1001_5755.
2,4-Dinitrotoluene <=> 4-Methyl-5-nitrocatechol. 2,4-Dinitrotoluene + NADH + Oxygen + H+ <=> 4-Methyl-5-nitrocatechol + NAD+ + Nitrite (R09233, EC 1.14.12.24). Catalysed by naphthalene 1,2-dioxygenase ferredoxin component: BC1001_0578; naphthalene 1,2-dioxygenase ferredoxin reductase component: BC1001_0575.
1,2,3-Trihydroxybenzene <=> Phloroglucinol (R04297, EC 5.4.4.9). Catalysed by pyrogallol-phloroglucinol isomerase large subunit: BC1001_5743; pyrogallol-phloroglucinol isomerase small subunit: BC1001_5744.
Methanesulfonic acid <=> Sulfite. Methanesulfonic acid + NADH + H+ + Oxygen <=> Formaldehyde + NAD+ + Sulfite + H2O (R09513, EC 1.14.13.111). Catalysed by toluene monooxygenase system ferredoxin subunit: tmoC; toluene monooxygenase electron transfer component: tmoF.
3,4-Didehydroadipyl-CoA semialdehyde <=> 3,4-Didehydroadipyl-CoA. 3,4-Didehydroadipyl-CoA semialdehyde + NADP+ + H2O <=> 3,4-Didehydroadipyl-CoA + NADPH + H+ (R09554, EC 1.2.1.77). Catalysed by 3,4-dehydroadipyl-CoA semialdehyde dehydrogenase: BC1001_2394.
1D-chiro-Inositol <=> 1-Keto-D-chiro-inositol. 1D-chiro-Inositol + NAD+ <=> 1-Keto-D-chiro-inositol + NADH + H+ (R09951, EC 1.1.1.369). Catalysed by myo-inositol 2-dehydrogenase / D-chiro-inositol 1-dehydrogenase: BC1001_2449, BC1001_2450.
Methanesulfonic acid <=> Sulfite. Methanesulfonic acid + Reduced FMN + Oxygen <=> FMN + Sulfite + H2O + Formaldehyde (R10206, EC 1.14.14.34, 1.14.14.5). Catalysed by FMN reductase: BC1001_3879; alkanesulfonate monooxygenase: BC1001_1885.
Furfural <=> 2-Furoate. Furfural + H2O + Oxygen <=> 2-Furoate + Hydrogen peroxide (R10212). Catalysed by 5-(hydroxymethyl)furfural/furfural oxidase: BC1001_3784, BC1001_5246.
2-Furoate <=> 2-Furoyl-CoA. ATP + 2-Furoate + CoA <=> AMP + Diphosphate + 2-Furoyl-CoA (R02986, EC 6.2.1.31). Catalysed by 2-furoate---CoA ligase: BC1001_3786.
2-Furoyl-CoA <=> S-(5-Hydroxy-2-furoyl)-CoA. 2-Furoyl-CoA + Acceptor + H2O <=> S-(5-Hydroxy-2-furoyl)-CoA + Reduced acceptor (R02987, EC 1.3.99.8). Catalysed by 2-furoyl-CoA dehydrogenase large subunit: BC1001_3789; 2-furoyl-CoA dehydrogenase FAD binding subunit: BC1001_3788; 2-furoyl-CoA dehydrogenase 2Fe-2S iron sulfur subunit: BC1001_3787.
2-Oxoglutaryl-CoA <=> 2-Oxoglutarate. 2-Oxoglutaryl-CoA + H2O <=> 2-Oxoglutarate + CoA (R10210). Catalysed by 2-oxoglutaroyl-CoA hydrolase: BC1001_3785.
L-Rhamnose <=> L-Rhamnono-1,4-lactone. L-Rhamnose + NADP+ <=> L-Rhamnono-1,4-lactone + NADPH + H+ (R10788, EC 1.1.1.377, 1.1.1.378). Catalysed by L-rhamnose 1-dehydrogenase: BC1001_3863.
5-Hydroxymethyl-2-furaldehyde <=> 2,5-Furandicarboxylate. 5-Hydroxymethyl-2-furaldehyde + 3 Oxygen + 2 H2O <=> 2,5-Furandicarboxylate + 3 Hydrogen peroxide (R10858, EC 1.1.3.47). Catalysed by 5-(hydroxymethyl)furfural/furfural oxidase: BC1001_3784, BC1001_5246.
2,5-Furandicarboxylate <=> 2-Furoate. 2,5-Furandicarboxylate <=> 2-Furoate + CO2 (R10213). Catalysed by 2,5-furandicarboxylate decarboxylase 1: BC1001_3791; 2,5-furandicarboxylate decarboxylase 2: BC1001_3790.
L-Rhamnose <=> L-Rhamnono-1,4-lactone. L-Rhamnose + NAD+ <=> L-Rhamnono-1,4-lactone + NADH + H+ (R10995, EC 1.1.1.378). Catalysed by L-rhamnose 1-dehydrogenase: BC1001_3863.
2,4-Dimethylphenol <=> 4-Hydroxy-3-methylbenzaldehyde. 2,4-Dimethylphenol + 4 Oxidized azurin + H2O <=> 4-Hydroxy-3-methylbenzaldehyde + 4 Reduced azurin + 4 H+ (R11194, EC 1.17.9.1). Catalysed by 4-cresol dehydrogenase (hydroxylating) flavoprotein subunit: BC1001_1419.
2,6-Dihydroxybenzoate <=> Resorcinol. 2,6-Dihydroxybenzoate <=> Resorcinol + CO2 (R11353, EC 4.1.1.103). Catalysed by gamma-resorcylate decarboxylase: BC1001_0585.
Resorcinol <=> Benzene-1,2,4-triol. Resorcinol + FADH2 + Oxygen <=> Benzene-1,2,4-triol + FAD + H2O (R11348, EC 1.14.14.27). Catalysed by resorcinol 4-hydroxylase (FADH2): BC1001_0584; resorcinol 4-hydroxylase (FADH2) reductase component: BC1001_0583.
3,24-Dioxocholest-4-en-26-oyl-CoA <=> 3-Oxochol-4-en-24-oyl-CoA. 3,24-Dioxocholest-4-en-26-oyl-CoA + CoA <=> 3-Oxochol-4-en-24-oyl-CoA + Propanoyl-CoA (R13467, EC 2.3.1.16). Catalysed by acetyl-CoA acyltransferase: BC1001_1686, BC1001_0377, BC1001_1322.
3,22-Dioxochol-4-en-24-oyl-CoA <=> 3-Oxopregnene-20-carboxyl-CoA. 3,22-Dioxochol-4-en-24-oyl-CoA + CoA <=> 3-Oxopregnene-20-carboxyl-CoA + Acetyl-CoA (R13471, EC 2.3.1.16). Catalysed by acetyl-CoA acyltransferase: BC1001_1686, BC1001_0377, BC1001_1322.
(2E)-3-[(3aS,4S,5R,7aS)-5-Hydroxy-7a-methyl-1-oxooctahydro-1H-inden-4-yl]prop-2-enoyl-CoA <=> 3-[(3aS,4S,5R,7aS)-5-Hydroxy-7a-methyl-1-oxooctahydro-1H-inden-4-yl]-3-hydroxypropanoyl-CoA. (2E)-3-[(3aS,4S,5R,7aS)-5-Hydroxy-7a-methyl-1-oxooctahydro-1H-inden-4-yl]prop-2-enoyl-CoA + H2O <=> 3-[(3aS,4S,5R,7aS)-5-Hydroxy-7a-methyl-1-oxooctahydro-1H-inden-4-yl]-3-hydroxypropanoyl-CoA (R13477, EC 4.2.1.-). Catalysed by enoyl-CoA hydratase: BC1001_1328.
3-[(3aS,4S,5R,7aS)-5-Hydroxy-7a-methyl-1-oxooctahydro-1H-inden-4-yl]-3-oxopropanoyl-CoA <=> (3aS,4S,5R,7aS)-5-Hydroxy-7a-methyl-1-oxooctahydro-1H-indene-4-carboxyl-CoA + Acetyl-CoA. 3-[(3aS,4S,5R,7aS)-5-Hydroxy-7a-methyl-1-oxooctahydro-1H-inden-4-yl]-3-oxopropanoyl-CoA + CoA <=> (3aS,4S,5R,7aS)-5-Hydroxy-7a-methyl-1-oxooctahydro-1H-indene-4-carboxyl-CoA + Acetyl-CoA (R13479, EC 2.3.1.16). Catalysed by acetyl-CoA acyltransferase: BC1001_1686, BC1001_0377, BC1001_1322.
9-Carboxy-6-methyl-3,7-dioxononanoyl-CoA <=> 7-Carboxy-4-methyl-5-oxoheptanoyl-CoA. 9-Carboxy-6-methyl-3,7-dioxononanoyl-CoA + CoA <=> 7-Carboxy-4-methyl-5-oxoheptanoyl-CoA + Acetyl-CoA (R13483, EC 2.3.1.16). Catalysed by acetyl-CoA acyltransferase: BC1001_1686, BC1001_0377, BC1001_1322.
4-Nitrobenzoate <=> 4-Hydroxylaminobenzoate. 4-Nitrobenzoate + 2 NADPH + 2 H+ <=> 4-Hydroxylaminobenzoate + 2 NADP+ + H2O (R13557, EC 1.7.1.-). Catalysed by 4-nitrobenzoate reductase: BC1001_4031, BC1001_4044, BC1001_4704.
4-Hydroxylaminobenzoate <=> 3,4-Dihydroxybenzoate. 4-Hydroxylaminobenzoate + H2O <=> 3,4-Dihydroxybenzoate + Ammonia (R13558, EC 4.3.3.-). Catalysed by 4-hydroxylaminobenzoate lyase: BC1001_4033.
Guanidine <=> Carboxyguanidine. ATP + Guanidine + HCO3- <=> ADP + Orthophosphate + Carboxyguanidine (R13626, EC 6.3.4.26). Catalysed by urea/guanidine carboxylase: BC1001_4524.
Carboxyguanidine <=> Urea-1-carboxylate. Carboxyguanidine + H2O <=> Urea-1-carboxylate + Ammonia (R13628, EC 3.5.1.140). Catalysed by carboxyguanidine deiminase: BC1001_4521; carboxyguanidine deiminase: BC1001_4522.

## Other genes on the map
BC1001_1331: L-carnitine dehydratase/bile acid-inducible protein F [K01796; EC 5.1.99.4]
BC1001_1556: 4-deoxy-L-threo-5-hexosulose-uronate ketol-isomerase [K01815; EC 5.3.1.17]
BC1001_4126: RbsD or FucU transport [K02431; EC 5.1.3.29]
BC1001_2287: ferredoxin, 2Fe-2S type, ISC system [K04755]
BC1001_4037: ferredoxin [K04755]
BC1001_3936: hypothetical protein [K16256]
BC1001_3934: putative MxaK-like protein [K16258]
BC1001_3917: Enoyl-CoA hydratase/isomerase [K18383; EC 4.1.2.61]

The pathway described above: Microbial metabolism in diverse environments - Burkholderia sp. CCGE1001
KEGG pathway bug01120

## Modules complete in this genome
Pentose phosphate pathway (Pentose phosphate cycle) (M00004)
Pentose phosphate pathway, oxidative phase, glucose-6P => ribulose-5P (M00006)
Pentose phosphate pathway, non-oxidative phase, fructose-6P => ribose-5P (M00007)
Entner-Doudoroff pathway, glucose-6P => glyceraldehyde-3P + pyruvate (M00008)
Homoprotocatechuate degradation, homoprotocatechuate => 2-oxohept-3-enedioate (M00533)
Benzoate degradation, benzoate => catechol / methylbenzoate => methylcatechol (M00551)
Anthranilate degradation, anthranilate => catechol (M00637)
Catechol ortho-cleavage, catechol => 3-oxoadipate (M00568)
Phosphate acetyltransferase-acetate kinase pathway, acetyl-CoA => acetate (M00579)
CAM (Crassulacean acid metabolism), dark (M00168)
Salicylate degradation, salicylate => gentisate (M00638)
Reductive pentose phosphate cycle (Calvin cycle) (M00165)
Nitrogen fixation, nitrogen => ammonia (M00175)
Ectoine degradation, ectoine => aspartate (M00919)
Methylcitrate cycle (M00982)
